zhow (y1zh2/the-GEM-of-Kosakonia): Amino acid metabolism: Valine, Leucine and Isoleucine biosynthesis
Organism: an organism or community that the file does not name
3 reactions and 2 genes.
The model file names no subsystems; reactions are grouped by the subsystem or pathway that their identifiers have in BiGG, VMH, KEGG or MetaCyc, so a group may be only a fragment of its pathway.

1. Acetolactate synthase (step 2) (ACLSb)
   2-(alpha-Hydroxyethyl)thiamine diphosphate + Pyruvate => (S)-2-Acetolactate + Thiamine diphosphate  (cytosol)
   Genes: orf03266 and orf03267

2. Ketol-acid reductoisomerase (KARI_1)
   (S)-2-Aceto-2-hydroxybutanoate => (R)-3-Hydroxy-3-methyl-2-oxopentanoate  (cytosol)

3. Ketol-acid reductoisomerase, (R)-2,3-Dihydroxy-3-methylpentanoate forming (KARI_23dhmp_1)
   (R)-3-Hydroxy-3-methyl-2-oxopentanoate + H+ + Nicotinamide adenine dinucleotide phosphate - reduced => (R)-2,3-Dihydroxy-3-methylpentanoate + Nicotinamide adenine dinucleotide phosphate  (cytosol)